Biosynthesis of type II polyketide products in Methylovorus sp. (strain SIP3-4)
Subsystem of Path2Models BMID000000141948, a genome-scale metabolic model of Methylovorus sp. (strain SIP3-4). It holds 1 reaction and 5 genes.
The model assigns no subsystems; reactions are grouped by the KEGG pathway of their KEGG reaction, so a group may be only a fragment of its pathway. Arrows are two-way because the pipeline did not curate directions.

1. FMNH2:NAD+ oxidoreductase (MNXR55427_i), EC 1.5.1.-, 1.5.1.29, 1.5.1.39, 1.5.1.41, 1.5.1.42
   2 H(+) + NADH(2-) + flavin mononucleotide <=> FMNH2 + NAD(+)  (intracellular)
   Genes: Msip34_1948 or Msip34_1969 or MetaCyc_GHXQ_855_MONOMER or MetaCyc_GHXQ_1006_MONOMER or MetaCyc_GHXQ_2512_MONOMER

Genes: Msip34_1948, Msip34_1969, MetaCyc_GHXQ_855_MONOMER, MetaCyc_GHXQ_1006_MONOMER, MetaCyc_GHXQ_2512_MONOMER